Stanieria-Cyanosphaera (paromita98/RECONSTRUCTION-OF-GENOME-SCALE-METABOLIC-MODEL): L-homophenylalanine biosynthesis
Organism: Stanieria cyanosphaera
3 reactions and 2 genes.

reaction | equation | compartment | EC | gene rule | PMID
rxn00491_c0: L-phenylalanine:pyruvate aminotransferase | Pyruvate + L-Phenylalanine ⇌ L-Alanine + Phenylpyruvate | cytosol | 2.6.1.58 | - | -
rxn16114_c0: L-tyrosine:pyruvate aminotransferase | Pyruvate + L-Tyrosine ⇌ L-Alanine + p-hydroxyphenylpyruvate | cytosol | 2.6.1.58 | - | -
rxn00493_c0: L-Phenylalanine:2-oxoglutarate aminotransferase | 2-Oxoglutarate + L-Phenylalanine ⇌ L-Glutamate + Phenylpyruvate | cytosol | 2.6.1.1, 2.6.1.57, 2.6.1.27 | NC_019748_1_1946043_1944889 or NC_019748_1_3324327_3325463 | -